Pathway: Metabolic pathways - Petromyzon marinus (sea lamprey) (part 8 of 11)
KEGG pathway pmrn01100
Organism: Petromyzon marinus (sea lamprey) (Eukaryotes > Animals > other Vertebrates > Jawless fishes)
Derived from the reference map by orthology, which does not show that the pathway is active here.

## Further reactions
* Heme <=> Cytochrome c. Cytochrome c <=> Apocytochrome c + Heme (R02480, EC 4.4.1.17). Catalysed by cytochrome c heme-lyase: 116937025.
* Heme <=> Heme O. Heme + H2O + trans,trans-Farnesyl diphosphate <=> Heme O + Diphosphate (R07411, EC 2.5.1.141). Catalysed by heme o synthase: COX10 (116955099).
* L-Proline <=> Hydroxyproline. L-Proline + 2-Oxoglutarate + Oxygen <=> Hydroxyproline + Succinate + CO2 (R01252, EC 1.14.11.2). Catalysed by prolyl 4-hydroxylase: P4HA1 (116940174), P4HA3 (116942921), 116944999, 116956856.
* Hydroxyproline <=> L-1-Pyrroline-3-hydroxy-5-carboxylate. Hydroxyproline + NAD+ <=> L-1-Pyrroline-3-hydroxy-5-carboxylate + NADH + H+ (R03291, EC 1.5.1.2). Catalysed by pyrroline-5-carboxylate reductase: PYCR3, 116956125.
* Hydroxyproline <=> L-1-Pyrroline-3-hydroxy-5-carboxylate. Hydroxyproline + NADP+ <=> L-1-Pyrroline-3-hydroxy-5-carboxylate + NADPH + H+ (R03293, EC 1.5.1.2). Catalysed by pyrroline-5-carboxylate reductase: PYCR3, 116956125.
* alpha-D-Ribose 1-phosphate <=> D-Ribose 5-phosphate (R01057, EC 5.4.2.2, 5.4.2.7). Catalysed by phosphoglucomutase: PGM1; phosphoglucomutase / phosphopentomutase: PGM2.
* UMP <=> UTP. UTP + H2O <=> UMP + Diphosphate (R00662, EC 3.6.1.9). Catalysed by ectonucleotide pyrophosphatase/phosphodiesterase family member 1/3: 116953651.
* UMP <=> Uridine. UMP + H2O <=> Uridine + Orthophosphate (R00963, EC 3.1.3.5). Catalysed by 5'-nucleotidase: 116939569, 116940516, 116941344, NT5C1A.
* UMP <=> Uridine. UTP + Uridine <=> UDP + UMP (R00967). Catalysed by uridine kinase: UCKL1, UCK2.
* UMP <=> Uridine. GTP + Uridine <=> GDP + UMP (R00968, EC 2.7.1.48). Catalysed by uridine kinase: UCKL1, UCK2.
* UMP <=> Uridine. ITP + Uridine <=> IDP + UMP (R00970). Catalysed by uridine kinase: UCKL1, UCK2.
* UMP <=> Uridine. dGTP + Uridine <=> dGDP + UMP (R01880). Catalysed by uridine kinase: UCKL1, UCK2.
* UMP <=> Uridine. dTTP + Uridine <=> dTDP + UMP (R02097). Catalysed by uridine kinase: UCKL1, UCK2.
* UMP <=> Uridine. dCTP + Uridine <=> dCDP + UMP (R02327). Catalysed by uridine kinase: UCKL1, UCK2.
* UMP <=> Uridine. dUTP + Uridine <=> dUDP + UMP (R02332). Catalysed by uridine kinase: UCKL1, UCK2.
* Riboflavin <=> FMN. FMN + H2O <=> Riboflavin + Orthophosphate (R00548, EC 3.1.3.2). Catalysed by tartrate-resistant acid phosphatase type 5: ACP5 (116951842); low molecular weight phosphotyrosine protein phosphatase: ACP1; lysosomal acid phosphatase: 116937793.
* FAD <=> FMN. FAD + H2O <=> AMP + FMN (R00160, EC 3.6.1.9). Catalysed by ectonucleotide pyrophosphatase/phosphodiesterase family member 1/3: 116953651.
* Thiamin diphosphate <=> Thiamin monophosphate. Thiamin diphosphate + H2O <=> Thiamin monophosphate + Orthophosphate (R00615, EC 3.6.1.15). Catalysed by nucleoside-triphosphatase: NTPCR.
* Thiamin diphosphate <=> Thiamin triphosphate. Thiamin triphosphate + H2O <=> Thiamin diphosphate + Orthophosphate (R00618, EC 3.6.1.28). Catalysed by thiamine-triphosphatase: THTPA (116957952).
* Thiamin diphosphate <=> Thiamin triphosphate. Thiamin diphosphate + ADP <=> Thiamin triphosphate + AMP (R11319, EC 2.7.4.3). Catalysed by adenylate kinase: AK7, 116944829, AK2, 116945880, 116953095, AK8.
* 1-Phosphatidyl-D-myo-inositol <=> Inositol 1-phosphate. 1-Phosphatidyl-D-myo-inositol + H2O <=> Inositol 1-phosphate + 1,2-Diacyl-sn-glycerol (R03332, EC 3.1.4.11). Catalysed by phosphatidylinositol phospholipase C, gamma-1: 116945727, 116954188, 116957023; phosphatidylinositol phospholipase C, delta: 116938561, 116938622, 116947276; phosphatidylinositol phospholipase C, beta: PLCB1, 116943154, 116948421, 116953936; phosphatidylinositol phospholipase C, epsilon: PLCE1; phosphatidylinositol phospholipase C, eta: PLCH1, 116947917.
* Inositol 1-phosphate <=> myo-Inositol. Inositol 1-phosphate + H2O <=> myo-Inositol + Orthophosphate (R01185, EC 3.1.3.25). Catalysed by myo-inositol-1(or 4)-monophosphatase: 116952030.
* myo-Inositol + CDP-diacylglycerol <=> 1-Phosphatidyl-D-myo-inositol. CDP-diacylglycerol + myo-Inositol <=> CMP + 1-Phosphatidyl-D-myo-inositol (R01802, EC 2.7.8.11). Catalysed by CDP-diacylglycerol--inositol 3-phosphatidyltransferase: CDIPT (116958413).
* 1-Phosphatidyl-D-myo-inositol <=> 1-Phosphatidyl-1D-myo-inositol 3-phosphate. ATP + 1-Phosphatidyl-D-myo-inositol <=> ADP + 1-Phosphatidyl-1D-myo-inositol 3-phosphate (R03362, EC 2.7.1.137, 2.7.1.154). Catalysed by phosphatidylinositol 3-kinase: PIK3C3 (116953600); phosphatidylinositol-4-phosphate 3-kinase: 116939884, 116944414.
* 1-Phosphatidyl-D-myo-inositol <=> 1-Phosphatidyl-1D-myo-inositol 3-phosphate. 1-Phosphatidyl-1D-myo-inositol 3-phosphate + H2O <=> 1-Phosphatidyl-D-myo-inositol + Orthophosphate (R03363, EC 3.1.3.67). Catalysed by phosphatidylinositol-3,4,5-trisphosphate 3-phosphatase and dual-specificity protein phosphatase PTEN: PTEN (116956938).
* 1-Phosphatidyl-D-myo-inositol <=> 1-Phosphatidyl-1D-myo-inositol 4-phosphate. 1-Phosphatidyl-1D-myo-inositol 4-phosphate + H2O <=> 1-Phosphatidyl-D-myo-inositol + Orthophosphate (R11680, EC 3.1.3.-). Catalysed by phosphatidylinositol 4-phosphatase: SACM1L (116945735); phosphatidylinositol 4-phosphatase: INPP5F (116940416).
* 1-Phosphatidyl-1D-myo-inositol 4-phosphate <=> 1-Phosphatidyl-D-myo-inositol 4,5-bisphosphate. 1-Phosphatidyl-D-myo-inositol 4,5-bisphosphate + H2O <=> 1-Phosphatidyl-1D-myo-inositol 4-phosphate + Orthophosphate (R04404, EC 3.1.3.36). Catalysed by inositol polyphosphate 5-phosphatase INPP5B/F: 116952895, INPP5B (116955644); inositol polyphosphate 5-phosphatase INPP5E: INPP5E (116955352); synaptojanin: SYNJ1 (116942019).
* 1-Phosphatidyl-1D-myo-inositol 4-phosphate <=> 1-Phosphatidyl-1D-myo-inositol 3,4-bisphosphate. ATP + 1-Phosphatidyl-1D-myo-inositol 4-phosphate <=> ADP + 1-Phosphatidyl-1D-myo-inositol 3,4-bisphosphate (R05795, EC 2.7.1.154). Catalysed by phosphatidylinositol-4-phosphate 3-kinase: 116939884, 116944414.
* 1-Phosphatidyl-1D-myo-inositol 3,4-bisphosphate <=> 1-Phosphatidyl-1D-myo-inositol 3-phosphate. 1-Phosphatidyl-1D-myo-inositol 3,4-bisphosphate + H2O <=> 1-Phosphatidyl-1D-myo-inositol 3-phosphate + Orthophosphate (R07299, EC 3.1.3.66). Catalysed by inositol polyphosphate-4-phosphatase: INPP4A, 116955734.
* (GlcN)1 (Ino(acyl)-P)1 (Man)4 (EtN)1 (P)1 <=> (GlcN)1 (Ino(acyl)-P)1 (Man)4 (EtN)2 (P)2. Phosphatidylethanolamine + G00140 <=> 1,2-Diacyl-sn-glycerol + G00141 (R05923, EC 2.7.-.-). Catalysed by GPI ethanolamine phosphate transferase 2/3 subunit F: PIGF; GPI ethanolamine phosphate transferase 3 subunit O: PIGO.
* (GlcN)1 (Ino(acyl)-P)1 (Man)4 (EtN)2 (P)2 <=> (GlcN)1 (Ino(acyl)-P)1 (Man)4 (EtN)3 (P)3. Phosphatidylethanolamine + G00141 <=> 1,2-Diacyl-sn-glycerol + G00151 (R05924, EC 2.7.-.-). Catalysed by GPI ethanolamine phosphate transferase 2/3 subunit F: PIGF; ethanolamine phosphate transferase 2 subunit G: PIGG.
* Menaquinone <=> Menaquinol. Menaquinone + H+ + NADH <=> Menaquinol + NAD+ (R02964, EC 1.6.5.2). Catalysed by NAD(P)H dehydrogenase (quinone): 116946016.
* 2-Polyprenyl-6-methoxyphenol <=> 2-Polyprenyl-6-methoxy-1,4-benzoquinone. 2-Polyprenyl-6-methoxyphenol + Oxygen <=> 2-Polyprenyl-6-methoxy-1,4-benzoquinone + H2O (R08773, EC 1.14.13.-). Catalysed by 4-hydroxy-3-polyprenylbenzoate 5-hydroxylase / 2-methoxy-6-polyprenylphenol 4-hydroxylase: COQ6.
* 2-Polyprenyl-6-methoxy-1,4-benzoquinone <=> 2-Polyprenyl-3-methyl-6-methoxy-1,4-benzoquinone. 2-Polyprenyl-6-methoxy-1,4-benzoquinone + S-Adenosyl-L-methionine <=> 2-Polyprenyl-3-methyl-6-methoxy-1,4-benzoquinone + S-Adenosyl-L-homocysteine (R08774). Catalysed by 2-methoxy-6-polyprenyl-1,4-benzoquinol methylase: COQ5.
* 2-Polyprenyl-3-methyl-6-methoxy-1,4-benzoquinone <=> 2-Polyprenyl-3-methyl-5-hydroxy-6-methoxy-1,4-benzoquinone. 2-Polyprenyl-3-methyl-6-methoxy-1,4-benzoquinone + Reduced acceptor + Oxygen <=> 2-Polyprenyl-3-methyl-5-hydroxy-6-methoxy-1,4-benzoquinone + Acceptor + H2O (R08775, EC 1.14.13.-). Catalysed by 3-demethoxyubiquinol 3-hydroxylase: COQ7.
* L-Homocysteine <=> L-Methionine. S-Methyl-L-methionine + L-Homocysteine <=> 2 L-Methionine (R11063, EC 2.1.1.10). Catalysed by homocysteine S-methyltransferase: 116956315.
* UDP-glucose <=> D-Glucose 1-phosphate. UDP-glucose + H2O <=> UMP + D-Glucose 1-phosphate (R00287, EC 3.6.1.9). Catalysed by ectonucleotide pyrophosphatase/phosphodiesterase family member 1/3: 116953651.
* Sucrose <=> D-Glucose + D-Fructose. Sucrose + H2O <=> D-Fructose + D-Glucose (R00801, EC 3.2.1.20). Catalysed by alpha-glucosidase: 116949306, 116954896; maltase-glucoamylase: 116954442; lysosomal alpha-glucosidase: GAA (116956654).
* UDP-glucuronate <=> D-Glucuronate. UDP-glucuronate + H2O <=> UDP + D-Glucuronate (R08615, EC 2.4.1.17). Catalysed by glucuronosyltransferase: 116944298, 116948781, 116948796, 116948803, 116957477, 116957478, 116957488.
* D-Glucuronolactone <=> D-Glucarate. D-Glucuronolactone + NAD+ + 2 H2O <=> D-Glucarate + NADH + H+ (R02957, EC 1.2.1.3). Catalysed by aldehyde dehydrogenase (NAD+): 116936860, 116937977, 116939079, ALDH16A1, 116958558; aldehyde dehydrogenase family 9 member A1: ALDH9A1; aldehyde dehydrogenase family 7 member A1: ALDH7A1.
* (GlcNAc)3 (Man)3 (Asn)1 <=> (GlcNAc)3 (LFuc)1 (Man)3 (Asn)1. GDP-L-fucose + G00014 <=> GDP + G10770 (R09319, EC 2.4.1.68). Catalysed by glycoprotein 6-alpha-L-fucosyltransferase: FUT8.
* (Gal)1 (GlcNAc)3 (LFuc)1 (Man)3 (Asn)1 <=> (Gal)1 (GlcNAc)2 (LFuc)1 (Man)3 (Asn)1. G13057 + H2O <=> N-Acetyl-D-glucosamine + G13058 (R09323, EC 3.2.1.52). Catalysed by hexosaminidase: HEXD (116946185).
* Indole-3-acetaldehyde <=> Indole-3-acetate. Indole-3-acetaldehyde + NAD+ + H2O <=> Indole-3-acetate + NADH + H+ (R02678, EC 1.2.1.3). Catalysed by aldehyde dehydrogenase (NAD+): 116936860, 116937977, 116939079, ALDH16A1, 116958558; aldehyde dehydrogenase family 9 member A1: ALDH9A1; aldehyde dehydrogenase family 7 member A1: ALDH7A1.
* L-Formylkynurenine <=> Formylanthranilate. L-Formylkynurenine + H2O <=> Formylanthranilate + L-Alanine (R03936, EC 3.7.1.3). Catalysed by kynureninase: KYNU.
* Formylanthranilate <=> Anthranilate. Formylanthranilate + H2O <=> Formate + Anthranilate (R00988, EC 3.5.1.9). Catalysed by arylformamidase: AFMID.
* Anthranilate <=> L-Kynurenine. L-Kynurenine + H2O <=> Anthranilate + L-Alanine (R00987, EC 3.7.1.3). Catalysed by kynureninase: KYNU.
* L-Kynurenine <=> 4-(2-Aminophenyl)-2,4-dioxobutanoate. L-Kynurenine + 2-Oxoglutarate <=> 4-(2-Aminophenyl)-2,4-dioxobutanoate + L-Glutamate (R01956, EC 2.6.1.7). Catalysed by kynurenine---oxoglutarate transaminase / cysteine-S-conjugate beta-lyase / glutamine---phenylpyruvate transaminase: 116957425; kynurenine/2-aminoadipate aminotransferase: AADAT.
* 3-Hydroxyanthranilate <=> Cinnavalininate. 2 3-Hydroxyanthranilate + 4 Oxygen <=> Cinnavalininate + 2 Superoxide + 2 Hydrogen peroxide + 2 H+ (R02670, EC 1.11.1.6). Catalysed by catalase: CAT.
* Nicotinate D-ribonucleotide <=> Nicotinate. Nicotinate D-ribonucleotide + Diphosphate + ADP + Orthophosphate <=> Nicotinate + 5-Phospho-alpha-D-ribose 1-diphosphate + ATP + H2O + H+ (R01724, EC 6.3.4.21). Catalysed by nicotinate phosphoribosyltransferase: NAPRT (116955375).
* Nicotinamide <=> 1-Methylnicotinamide. S-Adenosyl-L-methionine + Nicotinamide + H+ <=> S-Adenosyl-L-homocysteine + 1-Methylnicotinamide (R01269, EC 2.1.1.1). Catalysed by nicotinamide N-methyltransferase: 116942809, 116955933, 116955936.
* Nicotinate D-ribonucleotide <=> Deamino-NAD+. Deamino-NAD+ + H2O <=> AMP + Nicotinate D-ribonucleotide (R03004, EC 3.6.1.22, 3.6.1.9). Catalysed by ectonucleotide pyrophosphatase/phosphodiesterase family member 1/3: 116953651; NAD+ diphosphatase: NUDT13 (116940175).
* Nicotinate D-ribonucleotide <=> Nicotinate D-ribonucleoside. Nicotinate D-ribonucleotide + H2O <=> Nicotinate D-ribonucleoside + Orthophosphate (R03346, EC 3.1.3.5). Catalysed by 5'-nucleotidase: 116939569, 116940516, 116941344, NT5C1A.
* Nicotinate D-ribonucleoside <=> Nicotinate. Nicotinate D-ribonucleoside + Orthophosphate <=> Nicotinate + alpha-D-Ribose 1-phosphate + H+ (R02295, EC 2.4.2.1). Catalysed by purine-nucleoside phosphorylase: PNP, 116957105.
* Nicotinate D-ribonucleotide <=> Nicotinate D-ribonucleoside. Nicotinate D-ribonucleotide + ADP <=> Nicotinate D-ribonucleoside + ATP (R03347, EC 2.7.1.173). Catalysed by nicotinamide/nicotinate riboside kinase: 116940997, 116951253, 116955010.
* NAD+ <=> Nicotinamide. NAD+ + H2O <=> Nicotinamide + ADP-ribose (R00102, EC 3.2.2.6). Catalysed by ADP-ribosyl cyclase 2: 116941239, 116941240; NAD(+) hydrolase SARM1: SARM1 (116950156).
* NAD+ <=> NADP+. ATP + NAD+ <=> ADP + NADP+ (R00104, EC 2.7.1.23). Catalysed by NAD+ kinase: NADK (116950511), NADK2 (116952009).
* NAD+ <=> Nicotinamide. NAD+ + Histone N6-acetyl-L-lysine + H2O <=> Nicotinamide + Histone-L-lysine + O-Acetyl-ADP-ribose + H+ (R10633, EC 2.3.1.286). Catalysed by NAD-dependent protein deacetylase sirtuin 2: SIRT2 (116947788); NAD-dependent protein deacetylase sirtuin 3: SIRT3 (116940004); NAD-dependent protein deacetylase/lipoamidase sirtuin 4: SIRT4 (116950115); NAD-dependent protein deacetylase sirtuin 5: SIRT5 (116954242); NAD-dependent protein deacetylase sirtuin 6: SIRT6 (116941980); NAD-dependent protein deacetylase sirtuin 7: SIRT7 (116949674).
* NAD+ <=> Nicotinamide. NAD+ + Protein N6-acetyl-L-lysine + H2O <=> Nicotinamide + Protein lysine + O-Acetyl-ADP-ribose + H+ (R10634, EC 2.3.1.286). Catalysed by NAD-dependent protein deacetylase sirtuin 2: SIRT2; NAD-dependent protein deacetylase sirtuin 3: SIRT3; NAD-dependent protein deacetylase/lipoamidase sirtuin 4: SIRT4; NAD-dependent protein deacetylase sirtuin 5: SIRT5; NAD-dependent protein deacetylase sirtuin 6: SIRT6; NAD-dependent protein deacetylase sirtuin 7: SIRT7.
* NAD+ <=> NADP+. NADPH + NAD+ + H+ <=> NADP+ + NADH + H+ (R13176, EC 7.1.1.1). Catalysed by proton-translocating NAD(P)+ transhydrogenase: NNT (116942082).
* dGDP <=> dGTP. dGTP + Pyruvate <=> dGDP + Phosphoenolpyruvate (R01858, EC 2.7.1.40). Catalysed by pyruvate kinase: 116953542, 116954878.
* dGDP <=> dGMP. ATP + dGMP <=> ADP + dGDP (R02090, EC 2.7.4.8). Catalysed by guanylate kinase: 116938619, GUK1.
* dCDP <=> dCMP. ATP + dCMP <=> ADP + dCDP (R01665, EC 2.7.4.14). Catalysed by UMP-CMP kinase: CMPK1, 116950302; UMP-CMP kinase 2, mitochondrial: CMPK2.
* Links Enzyme N6-(lipoyl)lysine + 4-Methyl-2-oxopentanoate and [Dihydrolipoyllysine-residue (2-methylpropanoyl)transferase] S-(3-methylbutanoyl)dihydrolipoyllysine. 4-Methyl-2-oxopentanoate + Enzyme N6-(lipoyl)lysine <=> [Dihydrolipoyllysine-residue (2-methylpropanoyl)transferase] S-(3-methylbutanoyl)dihydrolipoyllysine + CO2 (R01702, EC 1.2.4.4). Catalysed by 2-oxoisovalerate dehydrogenase E1 component subunit alpha: BCKDHA; 2-oxoisovalerate dehydrogenase E1 component subunit beta: BCKDHB.
* L-Arginine <=> N(omega)-Hydroxyarginine. L-Arginine + Oxygen + NADPH + H+ <=> N(omega)-Hydroxyarginine + NADP+ + H2O (R00558, EC 1.14.13.39). Catalysed by nitric-oxide synthase, brain: 116939115, 116950297, 116950298.
* N(omega)-Hydroxyarginine <=> Nitric oxide. NADPH + 2 N(omega)-Hydroxyarginine + 2 Oxygen + H+ <=> NADP+ + 2 Nitric oxide + 2 L-Citrulline + 2 H2O (R00111, EC 1.14.13.39). Catalysed by nitric-oxide synthase, brain: 116939115, 116950297, 116950298.
* 4-Guanidinobutanoate <=> 4-Aminobutanoate. L-Arginine + 4-Aminobutanoate <=> L-Ornithine + 4-Guanidinobutanoate (R01989, EC 2.1.4.1). Catalysed by glycine amidinotransferase: GATM.
* 4-Aminobutanoate <=> Homocarnosine. ATP + L-Histidine + 4-Aminobutanoate <=> ADP + Orthophosphate + Homocarnosine (R01991, EC 6.3.2.11). Catalysed by carnosine synthase: CARNS1.
* 4-Aminobutanoate <=> Homocarnosine. Homocarnosine + H2O <=> 4-Aminobutanoate + L-Histidine (R01992, EC 3.4.13.18). Catalysed by cytosolic nonspecific dipeptidase: 116952102, 116952170, CNDP2.
* 4-Guanidinobutanoate <=> 4-Aminobutanoate. 4-Guanidinobutanoate + H2O <=> 4-Aminobutanoate + Urea (R01990, EC 3.5.3.7). Catalysed by taurocyamine/4-guanidinobutanoate/3-guanidinopropanoate hydrolase: AGMAT (116950419).
* D-Arginine <=> 5-Guanidino-2-oxopentanoate. D-Arginine + H2O + Oxygen <=> 5-Guanidino-2-oxopentanoate + Ammonia + Hydrogen peroxide (R02923, EC 1.4.3.3). Catalysed by D-amino-acid oxidase: DAO.
* L-Citrulline <=> L-Arginine. 2 L-Arginine + 4 Oxygen + 3 NADPH + 3 H+ <=> 2 Nitric oxide + 2 L-Citrulline + 3 NADP+ + 4 H2O (R00557, EC 1.14.13.39). Catalysed by nitric-oxide synthase, brain: 116939115, 116950297, 116950298.
* Pyridoxal phosphate <=> Pyridoxamine phosphate. Pyridoxamine phosphate + H2O + Oxygen <=> Pyridoxal phosphate + Ammonia + Hydrogen peroxide (R00277, EC 1.4.3.5). Catalysed by pyridoxamine 5'-phosphate oxidase: PNPO.
* Pyridoxamine phosphate <=> Pyridoxamine. ATP + Pyridoxamine <=> ADP + Pyridoxamine phosphate (R02493, EC 2.7.1.35). Catalysed by pyridoxine kinase: PDXK.
* Pyridoxamine phosphate <=> Pyridoxamine. Pyridoxamine + Orthophosphate <=> Pyridoxamine phosphate + H2O (R02494, EC 3.1.3.74). Catalysed by pyridoxal phosphate phosphatase PHOSPHO2: 116954790.
* D-Gluconic acid <=> D-Glucono-1,5-lactone. D-Glucono-1,5-lactone + H2O <=> D-Gluconic acid (R01519, EC 3.1.1.17). Catalysed by gluconolactonase: RGN.
* D-Gluconic acid <=> 6-Phospho-D-gluconate. ATP + D-Gluconic acid <=> ADP + 6-Phospho-D-gluconate (R01737, EC 2.7.1.12). Catalysed by gluconokinase: IDNK (116941993).
* Tryptamine <=> Indole-3-acetaldehyde. Tryptamine + H2O + Oxygen <=> Indole-3-acetaldehyde + Ammonia + Hydrogen peroxide (R02173, EC 1.4.3.22, 1.4.3.4). Catalysed by monoamine oxidase: 116941131, NAT9, 116957114; diamine oxidase: 116938772, 116938773, 116938775, 116938776, 116938887.
* Pregnenolone <=> 3beta-Hydroxypregn-5-en-20-one sulfate. Pregnenolone + Sulfate <=> 3beta-Hydroxypregn-5-en-20-one sulfate + H2O (R08942, EC 3.1.6.2). Catalysed by steryl-sulfatase: 116939360.
* Pregnenolone <=> 3beta-Hydroxypregn-5-en-20-one sulfate. Pregnenolone + 3'-Phosphoadenylyl sulfate <=> 3beta-Hydroxypregn-5-en-20-one sulfate + Adenosine 3',5'-bisphosphate (R08978, EC 2.8.2.2). Catalysed by alcohol sulfotransferase: 116940218.
* 17alpha-Hydroxyprogesterone <=> Androstenedione. 17alpha-Hydroxyprogesterone + [Reduced NADPH---hemoprotein reductase] + Oxygen <=> Androstenedione + Acetate + [Oxidized NADPH---hemoprotein reductase] + H2O (R08518, EC 1.14.14.32). Catalysed by steroid 17alpha-monooxygenase / 17alpha-hydroxyprogesterone deacetylase: 116939743, 116941468.
* 11beta-Hydroxyandrost-4-ene-3,17-dione <=> Adrenosterone. 11beta-Hydroxyandrost-4-ene-3,17-dione + NADP+ <=> Adrenosterone + NADPH + H+ (R04758, EC 1.1.1.146). Catalysed by corticosteroid 11-beta-dehydrogenase isozyme 1: HSD11B1L.
* Androstenedione <=> 5alpha-Androstane-3,17-dione. 5alpha-Androstane-3,17-dione + NADP+ <=> Androstenedione + NADPH + H+ (R10242, EC 1.3.1.22). Catalysed by 3-oxo-5-alpha-steroid 4-dehydrogenase 1: SRD5A1; 3-oxo-5-alpha-steroid 4-dehydrogenase 2: 116939457, 116947671; 3-oxo-5-alpha-steroid 4-dehydrogenase 3 / polyprenol reductase: SRD5A3.
* Androsterone <=> Androsterone glucuronide. Androsterone + UDP-glucuronate <=> Androsterone glucuronide + UDP (R02478, EC 2.4.1.17). Catalysed by glucuronosyltransferase: 116944298, 116948781, 116948796, 116948803, 116957477, 116957478, 116957488.
* 11beta-Hydroxyprogesterone <=> Corticosterone. 11beta-Hydroxyprogesterone + [Reduced NADPH---hemoprotein reductase] + Oxygen <=> Corticosterone + [Oxidized NADPH---hemoprotein reductase] + H2O (R03849, EC 1.14.14.16). Catalysed by steroid 21-monooxygenase: 116945069, 116953183.
* Dehydroepiandrosterone <=> Dehydroepiandrosterone sulfate. Dehydroepiandrosterone sulfate + H2O <=> Dehydroepiandrosterone + Sulfate (R03404, EC 3.1.6.2). Catalysed by steryl-sulfatase: 116939360.
* Dehydroepiandrosterone <=> Dehydroepiandrosterone sulfate. 3'-Phosphoadenylyl sulfate + Dehydroepiandrosterone <=> Adenosine 3',5'-bisphosphate + Dehydroepiandrosterone sulfate (R03405, EC 2.8.2.2). Catalysed by alcohol sulfotransferase: 116940218.
* Estrone <=> Estradiol-17beta. Estradiol-17beta + NAD+ <=> Estrone + NADH + H+ (R02352, EC 1.1.1.62). Catalysed by 17beta-estradiol 17-dehydrogenase / very-long-chain 3-oxoacyl-CoA reductase: HSD17B12 (116940037); 17beta-estradiol 17-dehydrogenase / 3alpha(17beta)-hydroxysteroid dehydrogenase (NAD+) / 3-oxoacyl-[acyl-carrier protein] reductase alpha subunit: HSD17B8; 17beta-estradiol 17-dehydrogenase / 3beta-hydroxysteroid 3-dehydrogenase: HSD17B7.
* Estradiol-17beta <=> 19-Oxotestosterone. 19-Oxotestosterone + Oxygen + [Reduced NADPH---hemoprotein reductase] <=> Estradiol-17beta + Formate + [Oxidized NADPH---hemoprotein reductase] + H2O (R03087, EC 1.14.14.14). Catalysed by aromatase: CYP19A1.
* 19-Oxotestosterone <=> 19-Hydroxytestosterone. 19-Hydroxytestosterone + [Reduced NADPH---hemoprotein reductase] + Oxygen <=> 19-Oxotestosterone + [Oxidized NADPH---hemoprotein reductase] + 2 H2O (R04761, EC 1.14.14.14). Catalysed by aromatase: CYP19A1.
* 19-Hydroxytestosterone <=> Testosterone. Testosterone + [Reduced NADPH---hemoprotein reductase] + Oxygen <=> 19-Hydroxytestosterone + [Oxidized NADPH---hemoprotein reductase] + H2O (R02501, EC 1.14.14.14). Catalysed by aromatase: CYP19A1.
* Testosterone <=> Androstenediol. Testosterone + H+ + NADH <=> Androstenediol + NAD+ (R02499, EC 1.1.1.145, 5.3.3.1). Catalysed by 3beta-hydroxy-Delta5-steroid dehydrogenase / steroid Delta-isomerase: 116954501.
* Estriol <=> 16alpha-Hydroxyestrone. Estriol + NAD+ <=> 16alpha-Hydroxyestrone + NADH + H+ (R04681, EC 1.1.1.62). Catalysed by 17beta-estradiol 17-dehydrogenase / very-long-chain 3-oxoacyl-CoA reductase: HSD17B12; 17beta-estradiol 17-dehydrogenase / 3alpha(17beta)-hydroxysteroid dehydrogenase (NAD+) / 3-oxoacyl-[acyl-carrier protein] reductase alpha subunit: HSD17B8; 17beta-estradiol 17-dehydrogenase / 3beta-hydroxysteroid 3-dehydrogenase: HSD17B7.
* Estriol <=> 16alpha-Hydroxyestrone. Estriol + NADP+ <=> 16alpha-Hydroxyestrone + NADPH + H+ (R04682, EC 1.1.1.62). Catalysed by 17beta-estradiol 17-dehydrogenase / very-long-chain 3-oxoacyl-CoA reductase: HSD17B12; 17beta-estradiol 17-dehydrogenase / 3alpha(17beta)-hydroxysteroid dehydrogenase (NAD+) / 3-oxoacyl-[acyl-carrier protein] reductase alpha subunit: HSD17B8; 17beta-estradiol 17-dehydrogenase / 3beta-hydroxysteroid 3-dehydrogenase: HSD17B7.
* Estrone <=> Estradiol-17beta. Estradiol-17beta + NADP+ <=> Estrone + NADPH + H+ (R02353, EC 1.1.1.62). Catalysed by 17beta-estradiol 17-dehydrogenase / very-long-chain 3-oxoacyl-CoA reductase: HSD17B12; 17beta-estradiol 17-dehydrogenase / 3alpha(17beta)-hydroxysteroid dehydrogenase (NAD+) / 3-oxoacyl-[acyl-carrier protein] reductase alpha subunit: HSD17B8; 17beta-estradiol 17-dehydrogenase / 3beta-hydroxysteroid 3-dehydrogenase: HSD17B7.
* Estrone <=> 16alpha-Hydroxyestrone. Estrone + H+ + Oxygen + NADPH <=> 16alpha-Hydroxyestrone + NADP+ + H2O (R02356, EC 1.14.14.1). Catalysed by cytochrome P450 family 3 subfamily A: 116949655, 116951671, 116951672.
* Thymine <=> Thymidine. Thymidine + Orthophosphate <=> Thymine + 2-Deoxy-D-ribose 1-phosphate (R01570, EC 2.4.2.4). Catalysed by thymidine phosphorylase: TYMP (116939968).
* Thymidine <=> dTMP. ATP + Thymidine <=> ADP + dTMP (R01567, EC 2.7.1.21). Catalysed by thymidine kinase: TK2 (116945773), TK1 (116953293).
* dTMP <=> dTDP. dTDP + H2O <=> dTMP + Orthophosphate (R02092, EC 3.6.1.5). Catalysed by apyrase: 116940713, 116941361.
* dTDP <=> dTTP. dTTP + H2O <=> dTDP + Orthophosphate (R02095, EC 3.6.1.5). Catalysed by apyrase: 116940713, 116941361.
* dTTP <=> dTMP. dTTP + H2O <=> dTMP + Diphosphate (R11323, EC 3.6.1.9). Catalysed by ectonucleotide pyrophosphatase/phosphodiesterase family member 1/3: 116953651.
* Thymidine <=> dTMP. dTMP + H2O <=> Thymidine + Orthophosphate (R01569, EC 3.1.3.5, 3.1.3.89). Catalysed by 5'-nucleotidase: 116939569, 116940516, 116941344, NT5C1A; 5'-deoxynucleotidase: HDDC2.
* iGb4-Cer + UDP-N-acetyl-D-galactosamine <=> (Gal)2 (GalNAc)2 (Glc)1 (Cer)1. UDP-N-acetyl-D-galactosamine + iGb4-Cer <=> UDP + G02977 (R11322, EC 2.4.1.88). Catalysed by globoside alpha-N-acetylgalactosaminyltransferase: 116950634.
* Thomsen-Friedenreich antigen <=> Sialyl T antigen. CMP-N-acetylneuraminate + Thomsen-Friedenreich antigen <=> CMP + Sialyl T antigen (R05913, EC 2.4.3.4). Catalysed by beta-galactoside alpha-2,3-sialyltransferase (sialyltransferase 4B): 116940480, ST3GAL2 (116944181).
* Sialyl T antigen <=> (Gal)1 (GalNAc)1 (Neu5Ac)2 (Ser/Thr)1. CMP-N-acetylneuraminate + Sialyl T antigen <=> CMP + G00027 (R05914, EC 2.4.3.3, 2.4.3.7). Catalysed by N-acetylgalactosaminide alpha-2,6-sialyltransferase (sialyltransferase 7C): 116944835, 116944836; alpha-N-acetylgalactosaminide alpha-2,6-sialyltransferase (sialyltransferase 7B): 116951416, 116951585, 116951588, 116955130, 116956075.
* Biotin <=> Biotinyl-5'-AMP. ATP + Biotin <=> Diphosphate + Biotinyl-5'-AMP (R01074, EC 6.3.4.10, 6.3.4.11, 6.3.4.15, 6.3.4.9). Catalysed by biotin---protein ligase: HLCS (116952927).
* Biotinyl-5'-AMP <=> Holo-[carboxylase]. Biotinyl-5'-AMP + Apo-[carboxylase] <=> AMP + Holo-[carboxylase] (R05145, EC 6.3.4.10, 6.3.4.11, 6.3.4.15, 6.3.4.9). Catalysed by biotin---protein ligase: HLCS.
* HCO3- <=> CO2. HCO3- + H+ <=> CO2 + H2O (R10092, EC 4.2.1.1). Catalysed by carbonic anhydrase: 116939297, CA14 (116941941), CA8 (116944123), 116945823, 116956127, 116957655; carbonic anhydrase 2: 116954150, 116954174; carbonic anhydrase 4: 116958386.
* Starch <=> alpha-D-Glucose. Starch + H2O <=> D-Glucose + Starch (R01790, EC 3.2.1.3). Catalysed by maltase-glucoamylase: 116954442.
* Starch <=> Dextrin. Starch <=> Dextrin + Maltose (R02112, EC 3.2.1.1). Catalysed by alpha-amylase: 116948882.
* Maltodextrin <=> Maltose. Maltodextrin + H2O <=> Maltose (R11262, EC 3.2.1.1). Catalysed by alpha-amylase: 116948882.
* Maltose <=> D-Glucose. Maltose + H2O <=> 2 D-Glucose (R00028, EC 3.2.1.20). Catalysed by alpha-glucosidase: 116949306, 116954896; maltase-glucoamylase: 116954442; lysosomal alpha-glucosidase: GAA.
* S-Adenosyl-L-homocysteine <=> S-Adenosyl-L-methionine. S-Adenosyl-L-methionine + Glycine <=> S-Adenosyl-L-homocysteine + Sarcosine (R00367, EC 2.1.1.20). Catalysed by glycine N-methyltransferase: GNMT (116948385).
* 6-Pyruvoyltetrahydropterin <=> 6-Lactoyl-5,6,7,8-tetrahydropterin. 6-Lactoyl-5,6,7,8-tetrahydropterin + NADP+ <=> 6-Pyruvoyltetrahydropterin + NADPH + H+ (R04285, EC 1.1.1.184). Catalysed by carbonyl reductase 1: CBR1 (116940210).
* 6-Lactoyl-5,6,7,8-tetrahydropterin <=> Tetrahydrobiopterin. Tetrahydrobiopterin + NADP+ <=> 6-Lactoyl-5,6,7,8-tetrahydropterin + NADPH + H+ (R01813, EC 1.1.1.153). Catalysed by sepiapterin reductase: SPR.
* Tetrahydrobiopterin <=> Dihydrobiopterin. Dihydrobiopterin + NADH + H+ <=> Tetrahydrobiopterin + NAD+ (R01793, EC 1.5.1.34). Catalysed by dihydropteridine reductase: QDPR (116940457).
* 7,8-Dihydrobiopterin <=> Sepiapterin. 7,8-Dihydrobiopterin + NADP+ <=> Sepiapterin + NADPH + H+ (R02975, EC 1.1.1.153, 1.1.1.184). Catalysed by sepiapterin reductase: SPR; carbonyl reductase 1: CBR1.
* Tetrahydrobiopterin <=> Dihydrobiopterin. Dihydrobiopterin + NADPH + H+ <=> Tetrahydrobiopterin + NADP+ (R01794, EC 1.5.1.34). Catalysed by dihydropteridine reductase: QDPR.
* Tetrahydrobiopterin <=> 4a-Hydroxytetrahydrobiopterin. L-Phenylalanine + Tetrahydrobiopterin + Oxygen <=> L-Tyrosine + 4a-Hydroxytetrahydrobiopterin (R07211, EC 1.14.16.1). Catalysed by phenylalanine-4-hydroxylase: PAH.
* 4a-Hydroxytetrahydrobiopterin <=> Dihydrobiopterin. 4a-Hydroxytetrahydrobiopterin <=> Dihydrobiopterin + H2O (R04734, EC 4.2.1.96). Catalysed by 4a-hydroxytetrahydrobiopterin dehydratase: PCBD1 (116940292), PCBD2 (116951026).
* Tetrahydrobiopterin <=> 4a-Hydroxytetrahydrobiopterin. L-Tyrosine + Tetrahydrobiopterin + Oxygen <=> 3,4-Dihydroxy-L-phenylalanine + 4a-Hydroxytetrahydrobiopterin (R07212, EC 1.14.16.2). Catalysed by tyrosine 3-monooxygenase: TH.
* Tetrahydrobiopterin <=> 4a-Hydroxytetrahydrobiopterin. L-Tryptophan + Tetrahydrobiopterin + Oxygen <=> 5-Hydroxy-L-tryptophan + 4a-Hydroxytetrahydrobiopterin (R07213, EC 1.14.16.4). Catalysed by tryptophan 5-monooxygenase: TPH1, 116952575.
* 6-(1'-Hydroxy-2'-oxopropyl)-tetrahydropterin <=> 6-Pyruvoyltetrahydropterin. 6-(1'-Hydroxy-2'-oxopropyl)-tetrahydropterin + NADP+ <=> 6-Pyruvoyltetrahydropterin + NADPH + H+ (R11763, EC 1.1.1.153). Catalysed by sepiapterin reductase: SPR.
* Tetrahydrobiopterin <=> 7,8-Dihydrobiopterin. Tetrahydrobiopterin + NADP+ <=> 7,8-Dihydrobiopterin + NADPH + H+ (R11765, EC 1.5.1.3). Catalysed by dihydrofolate reductase: DHFR.
* N-Acetylneuraminate <=> N-Acetyl-D-mannosamine. N-Acetylneuraminate <=> N-Acetyl-D-mannosamine + Pyruvate (R01811, EC 4.1.3.3). Catalysed by N-acetylneuraminate lyase: NPL (116945284).
* Tyramine <=> 4-Hydroxyphenylacetaldehyde. Tyramine + H2O + Oxygen <=> 4-Hydroxyphenylacetaldehyde + Ammonia + Hydrogen peroxide (R02382, EC 1.4.3.4). Catalysed by monoamine oxidase: 116941131, NAT9, 116957114.
* Very-long-chain acyl-CoA <=> Very-long-chain trans-2,3-dehydroacyl-CoA. Very-long-chain acyl-CoA + NADP+ <=> Very-long-chain trans-2,3-dehydroacyl-CoA + NADPH + H+ (R10828, EC 1.3.1.93). Catalysed by very-long-chain enoyl-CoA reductase: TECR (116938392), 116943443, 116951879.
* Sphinganine <=> Sphinganine 1-phosphate. ATP + Sphinganine <=> ADP + Sphinganine 1-phosphate (R02976, EC 2.7.1.91). Catalysed by sphingosine kinase: SPHK2.
* Sphinganine 1-phosphate <=> Ethanolamine phosphate. Sphinganine 1-phosphate <=> Ethanolamine phosphate + Hexadecanal (R02464, EC 4.1.2.27). Catalysed by sphinganine-1-phosphate aldolase: SGPL1.
* Ethanolamine phosphate <=> Acetaldehyde. Ethanolamine phosphate + H2O <=> Acetaldehyde + Ammonia + Orthophosphate (R00748, EC 4.2.3.2). Catalysed by ethanolamine-phosphate phospho-lyase: 116940190.
* Sphinganine <=> Dihydroceramide. Dihydroceramide + H2O <=> Fatty acid + Sphinganine (R06518, EC 3.5.1.23). Catalysed by dihydroceramidase: ACER3 (116952483), 116956768; acid ceramidase: ASAH1; neutral ceramidase: ASAH2.
* Sphinganine <=> Sphinganine 1-phosphate. Sphinganine 1-phosphate + H2O <=> Sphinganine + Orthophosphate (R06520, EC 3.1.3.4). Catalysed by phospholipid phosphatase: 116937904, 116942108, 116943758, 116948805, 116948913, 116948915, 116951947; sphingosine-1-phosphate phosphatase 1: SGPP1 (116947247); sphingosine-1-phosphate phosphotase 2: SGPP2 (116946847).
* Phytosphingosine <=> Phytoceramide. Phytoceramide + H2O <=> Fatty acid + Phytosphingosine (R06528, EC 3.5.1.23). Catalysed by acid ceramidase: ASAH1; neutral ceramidase: ASAH2.
* N-Acylsphingosine <=> Ceramide 1-phosphate. ATP + N-Acylsphingosine <=> ADP + Ceramide 1-phosphate (R01495, EC 2.7.1.138). Catalysed by ceramide kinase: CERK (116951133).
* N-Acylsphingosine <=> Sphingosine. Acyl-CoA + Sphingosine <=> CoA + N-Acylsphingosine (R01496, EC 2.3.1.291, 2.3.1.297, 2.3.1.299). Catalysed by sphingoid base N-stearoyltransferase: 116938518, 116950602; sphingoid base N-palmitoyltransferase: 116938597, 116941053; very-long-chain ceramide synthase: CERS2.
* Sphingosine <=> Psychosine. UDP-alpha-D-galactose + Sphingosine <=> UDP + Psychosine (R01928, EC 2.4.1.47). Catalysed by ceramide galactosyltransferase: UGT8.
* Sphingosine <=> Sphingosine 1-phosphate. Sphingosine 1-phosphate + H2O <=> Sphingosine + Orthophosphate (R06521, EC 3.1.3.4). Catalysed by phospholipid phosphatase: 116937904, 116942108, 116943758, 116948805, 116948913, 116948915, 116951947; sphingosine-1-phosphate phosphatase 1: SGPP1; sphingosine-1-phosphate phosphotase 2: SGPP2.
* Sphingosine <=> Psychosine. Psychosine + H2O <=> D-Galactose + Sphingosine (R13179, EC 3.2.1.46). Catalysed by galactosylceramidase: GALC (116940702).
